Mycolic acid biosynthesis - Mucilaginibacter sp. PAMC 26640
KEGG pathway mup00074
Organism: Mucilaginibacter sp. PAMC 26640 (Prokaryotes > Bacteria > Bacteroidota > Mucilaginibacter)
The steps and any description are KEGG's general ones. This genome's genes are matched to them by orthology.
Class: Metabolism > Lipid metabolism

## Reactions
Malonyl-CoA + Acyl-carrier protein => Malonyl-[acyl-carrier protein]. Malonyl-CoA + Acyl-carrier protein <=> CoA + Malonyl-[acyl-carrier protein] (R01626, EC 2.3.1.39). Catalysed by [acyl-carrier-protein] S-malonyltransferase: A0256_04265.
Apo-[acyl-carrier protein] => Acyl-carrier protein. CoA + Apo-[acyl-carrier protein] <=> Adenosine 3',5'-bisphosphate + Acyl-carrier protein (R01625, EC 2.7.8.7). Catalysed by holo-[acyl-carrier protein] synthase: A0256_23805.

## Other genes on the map
A0256_02835: acyl carrier protein [K02078]
A0256_07500: acyl carrier protein [K02078]
A0256_07555: acyl carrier protein [K02078]
A0256_22820: acyl carrier protein [K02078]
A0256_03930: fatty acid desaturase [K03921; EC 1.14.19.2, 1.14.19.11, 1.14.19.26]
